47678.1147 (emmamglass/PATHGENN): Valine, leucine and isoleucine biosynthesis
Organism: Bacteroides caccae
17 reactions and 9 genes.
The model file names no subsystems; reactions are grouped by the subsystem or pathway that their identifiers have in BiGG, VMH, KEGG or MetaCyc, so a group may be only a fragment of its pathway.
The model names genes by KEGG entries, such as bcac:CGC64_18245. These are probably homologs, not this organism's own genes.

1. (S)-2-acetolactate pyruvate-lyase (carboxylating) (rxn30334_c), EC 2.2.1.6, 4.1.3.18
   2 Pyruvate + H+ → CO2 + (2S)-2-hydroxy-2-methyl-3-oxobutanoate  (cytosol)
   Genes: bcac:CGC64_18245 or bcac:CGC64_18250

2. (R)-2,3-Dihydroxy-3-methylbutanoate:NADP+ oxidoreductase (isomerizing) (rxn35351_c), EC 1.1.1.86
   NADPH + H+ + (2S)-2-hydroxy-2-methyl-3-oxobutanoate ⇌ (2R)-2,3-dihydroxy-3-methylbutanoate + NADP  (cytosol)
   Genes: bcac:CGC64_18235

3. (R)-2,3-Dihydroxy-3-methylbutanoate hydro-lyase (rxn35527_c), EC 4.2.1.9
   (2R)-2,3-dihydroxy-3-methylbutanoate → H2O + 3-Methyl-2-oxobutanoate  (cytosol)
   Genes: bcac:CGC64_18255

4. 2-Isopropylmalate Synthase (rxn30151_c), EC 2.3.3.13, 4.1.3.12
   H2O + Acetyl-CoA + 3-Methyl-2-oxobutanoate → 2-Isopropylmalate + CoA + H+  (cytosol)
   Genes: bcac:CGC64_17215

5. Isopropylmalate Isomerase (rxn27543_c), EC 4.2.1.33
   2-Isopropylmalate ⇌ 2-Isopropylmaleate + H2O  (cytosol)
   Genes: bcac:CGC64_17210 or bcac:CGC64_17205

6. Isopropylmalate Isomerase (rxn33015_c), EC 4.2.1.33
   3-Isopropylmalate ⇌ H2O + 2-Isopropylmaleate  (cytosol)
   Genes: bcac:CGC64_17210 or bcac:CGC64_17205

7. (S)-2-Acetolactate methylmutase (rxn32500_c), EC 1.1.1.86, 5.4.99.3
   (2S)-2-hydroxy-2-methyl-3-oxobutanoate ⇌ 2-Oxo-3-hydroxyisovalerate  (cytosol)
   Genes: bcac:CGC64_18235

8. (R)-2,3-Dihydroxy-3-methylbutanoate:NADP+ oxidoreductase (rxn31783_c), EC 1.1.1.86
   NADP + 2,3-Dihydroxy-isovalerate ⇌ NADPH + H+ + 2-Oxo-3-hydroxyisovalerate  (cytosol)
   Genes: bcac:CGC64_18235

9. (R)-2,3-Dihydroxy-3-methylpentanoate:NADP+ oxidoreductase (rxn31982_c), EC 1.1.1.86
   2,3-Dihydroxy-3-methylvalerate + NADP ⇌ NADPH + H+ + (R)-3-Hydroxy-3-methyl-2-oxopentanoate  (cytosol)
   Genes: bcac:CGC64_18235

10. (S)-2-Aceto-2-hydroxybutanoate:NADP+ oxidoreductase (isomerizing) (rxn32798_c), EC 1.1.1.86, 5.4.99.3
   2-Aceto-2-hydroxybutanoate ⇌ (R)-3-Hydroxy-3-methyl-2-oxopentanoate  (cytosol)
   Genes: bcac:CGC64_18235

11. (R)-citramalate synthase (rxn31994_c), EC 2.3.1.182
   H2O + Pyruvate + Acetyl-CoA → CoA + H+ + D-Citramalate  (cytosol)
   Genes: bcac:CGC64_17200

12. (R)-2-Methylmalate Hydro-Lyase (rxn32196_c), EC 4.2.1.35
   D-Citramalate ⇌ H2O + Citraconate  (cytosol)
   Genes: bcac:CGC64_17210 or bcac:CGC64_17205

13. 2-methylmaleate hydratase (rxn33387_c)
   Citraconate + H2O ⇌ D-erythro-3-Methylmalate  (cytosol)
   Genes: bcac:CGC64_17210 or bcac:CGC64_17205

14. (2R,3S)-3-methylmalate:NAD+ oxidoreductase (rxn32091_c), EC 1.1.1.85
   NAD + D-erythro-3-Methylmalate → NADH + CO2 + 2-Oxobutyrate  (cytosol)
   Genes: bcac:CGC64_18740

15. Acetolactate Synthase (rxn27667_c), EC 2.2.1.6
   Pyruvate + H+ + 2-Oxobutyrate ⇌ CO2 + 2-Aceto-2-hydroxybutanoate  (cytosol)
   Genes: bcac:CGC64_18245 or bcac:CGC64_18250

16. Dihydroxy-Acid Dehydratase (rxn27818_c), EC 4.2.1.9
   2,3-Dihydroxy-3-methylvalerate → H2O + 3MOP  (cytosol)
   Genes: bcac:CGC64_18255

17. (2R,3S)-3-isopropylmalate:NAD+ oxidoreductase (rxn37956_c), EC 1.1.1.85
   NAD + 3-Isopropylmalate ⇌ 2-isopropyl-3-oxosuccinate + NADH + H+  (cytosol)
   Genes: bcac:CGC64_18740

Genes: bcac:CGC64_18245, bcac:CGC64_18250, bcac:CGC64_17215, bcac:CGC64_18235, bcac:CGC64_17210, bcac:CGC64_17205, bcac:CGC64_17200, bcac:CGC64_18255, bcac:CGC64_18740